A KEGG organism pathway
Organism: Klebsiella ornithinolytica B6 (Prokaryotes > Bacteria > Enterobacteria > Klebsiella)
Derived from the reference map by orthology, which does not show that the pathway is active here.

Genes:
* rpsA (RORB6_10440): 30S ribosomal protein S1 [K02945]
* rpsB (RORB6_14265): 30S ribosomal protein S2 [K02967]
* rpsC (RORB6_20870): 30S ribosomal protein S3 [K02982]
* rpsD (RORB6_20960): 30S ribosomal protein S4 [K02986]
* rpsE (RORB6_20925): 30S ribosomal protein S5 [K02988]
* rpsF (RORB6_16580): 30S ribosomal protein S6 [K02990]
* RORB6_20805: 30S ribosomal protein S7 [K02992]
* RORB6_20910: 30S ribosomal protein S8 [K02994]
* rpsI (RORB6_21255): 30S ribosomal protein S9 [K02996]
* RORB6_20835: 30S ribosomal protein S10 [K02946]
* RORB6_20955: 30S ribosomal protein S11 [K02948]
* rpsL (RORB6_20800): 30S ribosomal protein S12 [K02950]
* rpsM (RORB6_20950): 30S ribosomal protein S13 [K02952]
* RORB6_20905: SSU ribosomal protein S14p (S29e) @ SSU ribosomal protein S14p (S29e), zinc-independent [K02954]
* rpsO (RORB6_21535): 30S ribosomal protein S15 [K02956]
* rpsP (RORB6_24565): 30S ribosomal protein S16 [K02959]
* RORB6_20885: 30S ribosomal protein S17 [K02961]
* RORB6_16570: 30S ribosomal protein S18 [K02963]
* rpsS (RORB6_20860): 30S ribosomal protein S19 [K02965]
* rpsT (RORB6_15135): 30S ribosomal protein S20 [K02968]
* RORB6_21935: 30S ribosomal protein S21 [K02970]
* rplA (RORB6_17615): 50S ribosomal protein L1 [K02863]
* rplB (RORB6_20855): 50S ribosomal protein L2 [K02886]
* rplC (RORB6_20840): 50S ribosomal protein L3 [K02906]
* RORB6_20845: 50S ribosomal protein L4 [K02926]
* rplE (RORB6_20900): 50S ribosomal protein L5 [K02931]
* rplF (RORB6_20915): 50S ribosomal protein L6 [K02933]
* rplL (RORB6_17605): 50S ribosomal protein L7/L12 [K02935]
* rplI (RORB6_16565): 50S ribosomal protein L9 [K02939]
* rplJ (RORB6_17610): 50S ribosomal protein L10 [K02864]
* rplK (RORB6_17620): 50S ribosomal protein L11 [K02867]
* RORB6_21250: 50S ribosomal protein L13 [K02871]
* rplN (RORB6_20890): 50S ribosomal protein L14 [K02874]
* rplO (RORB6_20935): 50S ribosomal protein L15 [K02876]
* rplP (RORB6_20875): 50S ribosomal protein L16 [K02878]
* rplQ (RORB6_20970): 50S ribosomal protein L17 [K02879]
* RORB6_20920: 50S ribosomal protein L18 [K02881]
* rplS (RORB6_24580): 50S ribosomal protein L19 [K02884]
* RORB6_04055: LSU ribosomal protein L20p [K02887]
* rplU (RORB6_21430): 50S ribosomal protein L21 [K02888]
* rplV (RORB6_20865): 50S ribosomal protein L22 [K02890]
* rplW (RORB6_20850): 50S ribosomal protein L23 [K02892]
* RORB6_20895: 50S ribosomal protein L24 [K02895]
* RORB6_01415: 50S ribosomal protein L25 [K02897]
* rpmA (RORB6_21435): 50S ribosomal protein L27 [K02899]
* RORB6_19360: LSU ribosomal protein L28P [K02902]
* RORB6_20880: 50S ribosomal protein L29 [K02904]
* rpmD (RORB6_20930): 50S ribosomal protein L30 [K02907]
* rpmE2 (RORB6_13045): 50S ribosomal protein L31 type B [K02909]
* RORB6_18150: 50S ribosomal protein L31 [K02909]
* rpmF (RORB6_09225): 50S ribosomal protein L32 [K02911]
* rpmG (RORB6_19365): 50S ribosomal protein L33 [K02913]
* rpmH (RORB6_18730): 50S ribosomal protein L34 [K02914]
* rpmI (RORB6_04050): 50S ribosomal protein L35 [K02916]
* RORB6_13040: hypothetical protein [K02919]
* RORB6_20945: 50S ribosomal protein L36 [K02919]
* RORB6_r24833: 16S ribosomal RNA [K01977]
* RORB6_r24835: 16S ribosomal RNA [K01977]
* RORB6_r24837: 16S ribosomal RNA [K01977]
* RORB6_r24839: 16S ribosomal RNA [K01977]
* RORB6_r24841: 16S ribosomal RNA [K01977]
* RORB6_r24843: 16S ribosomal RNA [K01977]
* RORB6_r24845: 16S ribosomal RNA [K01977]
* RORB6_r24847: 16S ribosomal RNA [K01977]
* RORB6_r24849: 23S ribosomal RNA [K01980]
* RORB6_r24851: 23S ribosomal RNA [K01980]
* RORB6_r24853: 23S ribosomal RNA [K01980]
* RORB6_r24855: 23S ribosomal RNA [K01980]
* RORB6_r24857: 23S ribosomal RNA [K01980]
* RORB6_r24859: 23S ribosomal RNA [K01980]
* RORB6_r24861: 23S ribosomal RNA [K01980]
* RORB6_r24863: 23S ribosomal RNA [K01980]
* RORB6_r24815: 5S ribosomal RNA [K01985]
* RORB6_r24817: 5S ribosomal RNA [K01985]
* RORB6_r24819: 5S ribosomal RNA [K01985]
* RORB6_r24821: 5S ribosomal RNA [K01985]
* RORB6_r24823: 5S ribosomal RNA [K01985]
* RORB6_r24825: 5S ribosomal RNA [K01985]
* RORB6_r24827: 5S ribosomal RNA [K01985]
* RORB6_r24829: 5S ribosomal RNA [K01985]
* RORB6_r24831: 5S ribosomal RNA [K01985]

The pathway described above: Ribosome - Klebsiella ornithinolytica B6
KEGG pathway ror03010
Class: Genetic Information Processing > Translation
